Alginate biosynthesis in an organism or community that the file does not name
Subsystem of SRR9205560.asm1 (Gibbons-Lab/2021_microbiome_course_data), a genome-scale metabolic model of an organism or community that the file does not name. It holds 4 reactions and 2 genes.
The model file names no subsystems; reactions are grouped by the subsystem or pathway that their identifiers have in BiGG, VMH, KEGG or MetaCyc, so a group may be only a fragment of its pathway.

reaction | equation | compartment | EC | gene rule | PMID
GDPMANNDH: GDP mannose 6 dehydrogenase | GDP-D-mannose + H2O + 2 NAD+ → GDP D mannuronate + 3 H+ + 2 NADH | cytosol | - | k141_80_153 | -
PALGSKT: Prealginate biosynthesis from KT2440 | 5 GDP D mannuronate [cytosol] + H2O [cytosol] → 5 GDP [cytosol] + 5 H+ [periplasm] + Prealginate KT2440 beta 1 4 linked copolymers of beta D mannuronic acid 5 units [periplasm] | several | - | - | -
ALGAC5: O Acetylation of Alginate  5 units   acetyl coa dependent | 5 Acetyl-CoA [cytosol] + Prealginate KT2440 beta 1 4 linked copolymers of beta D mannuronic acid 5 units [periplasm] → Alginate 5 units of D mannuronate completelly acetylated [periplasm] + 5 CoA [cytosol] | several | - | k141_118_5 | -
ALGSex6: Alginate secretion  AlgE dependent | Alginate 5 units of D mannuronate completelly acetylated [periplasm] → Alginate 5 units of D mannuronate completelly acetylated [extracellular space] | several | - | - | -

Genes: k141_118_5, k141_80_153